One subsystem of KBase model GCF_000284295.1, a genome-scale metabolic model of Actinoplanes missouriensis 431: 13 reactions and 25 genes.
The model file names no subsystems; reactions are grouped by the subsystem or pathway that their identifiers have in BiGG, VMH, KEGG or MetaCyc, so a group may be only a fragment of its pathway.

1. nitrite transport in via proton symport, reversible
   H+ [extracellular space] + Nitrite [extracellular space] ⇌ H+ [cytosol] + Nitrite [cytosol]
   Genes: AMIS_RS18965 and AMIS_RS15115

2. Cadmium-translocating P-type ATPase, EC 3.6.3.3, 3.6.3.46, 3.A.3.-.-
   H2O [cytosol] + ATP [cytosol] + Cd2+ [cytosol] → ADP [cytosol] + Phosphate [cytosol] + H+ [cytosol] + Cd2+ [extracellular space]
   Genes: AMIS_RS28485 and AMIS_RS03290

3. FMNH2-dependent monooxygenase (sulfoacetate)
   O2 + FMNH2 + Sulfoacetate → H2O + Glyoxalate + FMN + H+ + Sulfite  (cytosol)
   Genes: AMIS_RS18845 and AMIS_RS16840 and AMIS_RS19485

4. phosphate-transporting ATPase, EC 3.6.3.27, 3.A.1.7.-, 7.3.2.1
   H2O [cytosol] + ATP [cytosol] + Phosphate [extracellular space] ⇌ ADP [cytosol] + 2 Phosphate [cytosol] + H+ [cytosol]
   Genes: AMIS_RS27415 and AMIS_RS37930 and AMIS_RS37945 and AMIS_RS37940 and AMIS_RS37935

5. zinc transport via ABC system, EC 3.A.1.15.-, 7.2.2.s
   H2O [cytosol] + ATP [cytosol] + Zn2+ [extracellular space] → ADP [cytosol] + Phosphate [cytosol] + Zn2+ [cytosol] + H+ [cytosol]
   Genes: AMIS_RS13815 and AMIS_RS06075 and AMIS_RS13805 and AMIS_RS22425 and AMIS_RS13885 and AMIS_RS06070 and AMIS_RS13875 and AMIS_RS06080

6. K(+)-importing ATPase, EC 3.6.3.10, 3.6.3.12, 7.2.2.d
   H2O [cytosol] + ATP [cytosol] + K+ [extracellular space] → ADP [cytosol] + Phosphate [cytosol] + H+ [cytosol] + K+ [cytosol]
   Genes: AMIS_RS08785 or AMIS_RS08780 or AMIS_RS08790

7. FMN-dependent monooxygenase (taurine), EC 1.14.14.5
   O2 + Taurine + FMNH2 → H2O + FMN + H+ + Sulfite + Aminoacetaldehyde  (cytosol)
   Genes: AMIS_RS18845 and AMIS_RS16840 and AMIS_RS19485

8. sulfate-transporting ATPase, EC 3.6.3.25
   H2O [cytosol] + ATP [cytosol] + Sulfate [extracellular space] → ADP [cytosol] + Phosphate [cytosol] + Sulfate [cytosol] + H+ [cytosol]
   Genes: AMIS_RS09310 or AMIS_RS25955

9. ATP phosphohydrolase (ferric-ion-transporting), EC 3.6.3.30, 7.2.2.e
   H2O [cytosol] + ATP [cytosol] + fe3 [extracellular space] → ADP [cytosol] + Phosphate [cytosol] + H+ [cytosol] + fe3 [cytosol]

10. Mercury (Hg+2) ABC transporter
   H2O [cytosol] + ATP [cytosol] + Hg2+ [cytosol] → ADP [cytosol] + Phosphate [cytosol] + H+ [cytosol] + Hg2+ [extracellular space]
   Genes: AMIS_RS28485 and AMIS_RS03290

11. FMNH2-dependent monooxygenase (ethanesulfonate)
   O2 + FMNH2 + ethanesulfonate → H2O + FMN + H+ + Acetaldehyde + Sulfite  (cytosol)
   Genes: AMIS_RS18845 and AMIS_RS16840 and AMIS_RS19485

12. thiosulfate transport via ABC system, EC 3.6.3.25, 7.3.2.d
   H2O [cytosol] + ATP [cytosol] + H2S2O3 [extracellular space] → ADP [cytosol] + Phosphate [cytosol] + H+ [cytosol] + H2S2O3 [cytosol]
   Genes: AMIS_RS25955

13. FMNH2-dependent monooxygenase, EC 1.14.14.5
   O2 + FMNH2 + Isethionate → H2O + FMN + H+ + Sulfite + Glycolaldehyde  (cytosol)
   Genes: AMIS_RS18845 and AMIS_RS16840 and AMIS_RS19485

Subsystem: Inorganic Ion Transport and Metabolism